Valine, leucine, and isoleucine metabolism in Acinetobacter baumannii NIPH 615
Subsystem of AGORA2 Acinetobacter baumannii NIPH 615, a genome-scale metabolic model of Acinetobacter baumannii NIPH 615, version 2.01. It holds 36 reactions and 44 genes.

1. 3-hydroxyisobutyryl-CoA hydrolase (3HBCOAHL), EC 3.1.2.4
   (S)-3-Hydroxyisobutyryl-CoA + H2O → 3-hydroxy-2-methylpropanoate + CoA + H+  (cytosol)
   Genes: F978_RS19890 or F978_RS11840
   MetaNetX MNXR32754

2. 3 hydroxyisobutyrate dehydrogenase (HIBD), EC 1.1.1.31
   3-hydroxy-2-methylpropanoate + NAD+ → 2-methyl-3-oxopropanoate + H+ + NADH  (cytosol)
   Genes: F978_RS19910 or (F978_RS05245 or F978_RS18135 or F978_RS10365 or F978_RS14600 or F978_RS10745)
   MetaNetX MNXR2960

3. methylmalonate-semialdehyde dehydrogenase (MMSAD1), EC 1.2.1.27
   2-methyl-3-oxopropanoate + CoA + NAD+ → CO2 + NADH + Propanoyl-CoA  (cytosol)
   Genes: F978_RS19915 or F978_RS15035
   MetaNetX MNXR3609

4. acyl-CoA dehydrogenase (Isobutiryl-CoA) (ACOADH2), EC 1.3.8.1
   2 isobutyryl-CoA(4-) + O2 → 2 2-Methylprop-2-enoyl-CoA + 2 H2O  (cytosol)
   Genes: F978_RS10760 or F978_RS09450 or F978_RS14595 or F978_RS10705 or F978_RS19900
   MetaNetX MNXR428

5. 2-Methylpropanoyl-coa[c]:(acceptor) 2,3-oxidoreductase (IBCOAMPO), EC 1.3.8.1, 1.3.8.7, 1.3.99.12
   FAD + isobutyryl-CoA(4-) ⇌ 2-Methylprop-2-enoyl-CoA + FADH2  (cytosol)
   Genes: F978_RS12095
   MetaNetX MNXR81485

6. dihydroxy-acid dehydratase (2,3-dihydroxy-3-methylbutanoate) (DHAD1), EC 4.2.1.9
   (R)-2,3-Dihydroxy-3-methylbutanoate → 3-methyl-2-oxobutanoate + H2O  (cytosol)
   Genes: 1217641.3.244.peg
   MetaNetX MNXR68691

7. 3-methyl-2-oxobutanoate synthase (3MOBS), EC 2.3.3.13, 4.1.3.12
   3-Carboxy-3-hydroxy-4-methylpentanoate + CoA + H+ ⇌ 3-methyl-2-oxobutanoate + Acetyl-CoA + H2O  (cytosol)
   Genes: 1217641.3.1023.peg
   MetaNetX MNXR3135

8. Valine Transaminase (VALTA), EC 2.6.1.42, 2.6.1.6
   2-Oxoglutarate + L-valine ⇌ 3-methyl-2-oxobutanoate + L-glutamate  (cytosol)
   Genes: 1217641.3.3574_18.peg
   KEGG R01214; MetaNetX MNXR96230

9. Isoleucine Transaminase (ILETA), EC 2.6.1.42
   2-Oxoglutarate + L-isoleucine ⇌ 3-methyl-2-oxopentanoate + L-glutamate  (cytosol)
   Genes: 1217641.3.3574_18.peg
   Rhea 24804; KEGG R02199; MetaNetX MNXR96228

10. 2-oxoisovalerate dehydrogenase (acylating; 3-methyl-2-oxopentanoate) (OIVD3), EC 1.2.1.25
   3-methyl-2-oxopentanoate + CoA + NAD+ → 2-methylbutanoyl-CoA(4-) + CO2 + NADH  (cytosol)
   MetaNetX MNXR79602

11. (S)-2-methylbutanoyl-coa[c]:acceptor 2,3-oxidoreductase (2MECOAOX), EC 1.3.8.1, 1.3.8.7, 1.3.99.12
   2-methylbutanoyl-CoA(4-) + FAD ⇌ 2-methylcrotonoyl-CoA(4-) + FADH2  (cytosol)
   Genes: F978_RS12095
   MetaNetX MNXR81481

12. (S)-2-methylbutanoyl-CoA:oxygen 2,3-oxidoreductase (ACOAD20), EC 1.3.8.1
   2 2-methylbutanoyl-CoA(4-) + O2 → 2 2-methylcrotonoyl-CoA(4-) + 2 H2O  (cytosol)
   Genes: (F978_RS15630 or F978_RS22805 or F978_RS15330 or F978_RS13120 or F978_RS19480) or (F978_RS19900 or F978_RS10705 or F978_RS14595 or F978_RS09450 or F978_RS10760)
   MetaNetX MNXR79601

13. Leucine Transaminase (LEUTA), EC 2.6.1.42, 2.6.1.6, 2.6.1.67
   2-Oxoglutarate + L-leucine ⇌ 4-methyl-2-oxopentanoate + L-glutamate  (cytosol)
   Genes: 1217641.3.3574_18.peg
   Rhea 18324; KEGG R01090; MetaNetX MNXR96229

14. 2-oxoisovalerate dehydrogenase (acylating; 4-methyl-2-oxopentaoate) (OIVD1r), EC 1.2.1.25
   4-methyl-2-oxopentanoate + CoA + NAD+ ⇌ CO2 + Isovaleryl-CoA + NADH  (cytosol)
   MetaNetX MNXR3955

15. 3-Methylbutanoyl-CoA:(acceptor) 2,3-oxidoreductase (ACOAD8), EC 1.3.8.4
   FAD + Isovaleryl-CoA ⇌ 3-methylbut-2-enoyl-CoA(4-) + FADH2  (cytosol)
   Genes: F978_RS10835
   MetaNetX MNXR81484

16. Methylcrotonyl-CoA carboxylase (MCCCr), EC 6.4.1.4
   3-methylbut-2-enoyl-CoA(4-) + ATP + Bicarbonate ⇌ trans-3-methylglutaconyl-CoA(5-) + ADP + H+ + phosphate  (cytosol)
   Genes: F978_RS10820 or (F978_RS10830 and unknown gene)
   MetaNetX MNXR3438

17. (S)-3-Hydroxy-3-methylglutaryl-CoA hydro-lyase (MGCOAH), EC 4.2.1.18
   Hydroxymethylglutaryl-CoA ⇌ trans-3-methylglutaconyl-CoA(5-) + H2O  (cytosol)
   Genes: F978_RS10825
   MetaNetX MNXR3519

18. (2R,3S)-3-methylmalate:NAD+ oxidoreductase (IPMD2)
   D-erythro-3-Methylmalate + NAD+ → 2-Oxobutanoate + CO2 + NADH  (cytosol)
   Genes: 1217641.3.966.peg

19. (S)-2-Aceto-2-hydroxybutanoate pyruvate-lyase (carboxylating) (ACHBPL), EC 2.2.1.6
   2-Oxobutanoate + Hydroxy ethyl Thiamin diphosphate ⇌ (S)-2-Aceto-2-hydroxybutanoate + Thiamine diphosphate  (cytosol)
   Genes: 1217641.3.1072_6.peg or 1217641.3.1073_7.peg
   MetaNetX MNXR79679

20. (S)-2-Aceto-2-hydroxybutanoate isomerase (2AHBUTI), EC 1.1.1.86, 5.4.99.3
   (S)-2-Aceto-2-hydroxybutanoate ⇌ (R)-3-Hydroxy-3-methyl-2-oxopentanoate  (cytosol)
   Genes: F978_RS06400
   MetaNetX MNXR76597

21. (R)-2,3-Dihydroxy-3-methylpentanoate:NADP+ oxidoreductase (23DHMPO), EC 1.1.1.86
   (R)-2,3-Dihydroxy-3-methylpentanoate + NADP+ ⇌ (R)-3-Hydroxy-3-methyl-2-oxopentanoate + H+ + NADPH  (cytosol)
   Genes: F978_RS06400
   MetaNetX MNXR83171

22. ketol-acid reductoisomerase (2-Acetolactate) (KARA2), EC 1.1.1.86
   (S)-2-Aceto-2-hydroxybutanoate + H+ + NADPH ⇌ (R)-2,3-Dihydroxy-3-methylpentanoate + NADP+  (cytosol)
   Genes: 1217641.3.1074.peg

23. Dihydroxy-acid dehydratase (2,3-dihydroxy-3-methylpentanoate) (DHAD2), EC 4.2.1.9
   (R)-2,3-Dihydroxy-3-methylpentanoate → 3-methyl-2-oxopentanoate + H2O  (cytosol)
   Genes: 1217641.3.244.peg
   MetaNetX MNXR79704

24. pyruvatethiamin diphosphate acetaldehydetransferase (ACLS_a), EC 2.2.1.6
   H+ + Pyruvate + Thiamine diphosphate → CO2 + Hydroxy ethyl Thiamin diphosphate  (cytosol)
   Genes: F978_RS16105 or (F978_RS06395 and F978_RS06390) or F978_RS21385
   MetaNetX MNXR73600

25. 2-Acetolactate pyruvate-lyase (carboxylating) (ACLS_b), EC 2.2.1.6
   (S)-2-Acetolactate + Thiamine diphosphate ⇌ Hydroxy ethyl Thiamin diphosphate + Pyruvate  (cytosol)
   Genes: 1217641.3.1072_6.peg or 1217641.3.1073_7.peg
   MetaNetX MNXR70454

26. Lipoamide synthase (LPAMS), EC 1.2.4.1
   S-Acetyldihydrolipoamide + Thiamine diphosphate → Hydroxy ethyl Thiamin diphosphate + lipoamide  (cytosol)
   Genes: F978_RS21385
   MetaNetX MNXR79609

27. 3-isopropylmalate dehydrogenase (EC 1.1.1.85) (IPMDr)
   3-Carboxy-2-hydroxy-4-methylpentanoate + NAD+ ⇌ 3-Carboxy-4-methyl-2-oxopentanoate + H+ + NADH  (cytosol)
   Genes: 1217641.3.966.peg
   MetaNetX MNXR3132

28. 2-Oxo-4-methyl-3-carboxypentanoate decarboxylation (OMCDC), EC 1.1.1.85
   3-Carboxy-4-methyl-2-oxopentanoate + H+ → 4-methyl-2-oxopentanoate + CO2  (cytosol)
   MetaNetX MNXR3962

29. 3-isopropylmalate dehydratase (IPPMIa), EC 4.2.1.33
   3-Carboxy-2-hydroxy-4-methylpentanoate ⇌ 2-Isopropylmaleate + H2O  (cytosol)
   Genes: 1217641.3.963_15.peg or 1217641.3.964_16.peg
   MetaNetX MNXR3134

30. 2-isopropylmalate hydratase (IPPMIb), EC 4.2.1.33
   2-Isopropylmaleate + H2O ⇌ 3-Carboxy-3-hydroxy-4-methylpentanoate  (cytosol)
   Genes: 1217641.3.963_15.peg or 1217641.3.964_16.peg
   MetaNetX MNXR3133

31. ketol-acid reductoisomerase (2,3-dihydroxy-3-methylbutanoate) (KARA1), EC 1.1.1.86
   (R)-2,3-Dihydroxy-3-methylbutanoate + NADP+ ⇌ (S)-2-Acetolactate + H+ + NADPH  (cytosol)
   Genes: 1217641.3.1074.peg
   MetaNetX MNXR69294

32. (S)-2-Acetolactate isomerase (ALACI), EC 5.4.99.3, 1.1.1.86
   (S)-2-Acetolactate ⇌ 2-Oxo-3-hydroxyisovalerate  (cytosol)
   Genes: 1217641.3.1074.peg
   MetaNetX MNXR74397

33. ketol-acid reductoisomerase (2,3-dihydroxy-3-methylbutanoate) (KARA3), EC 1.1.1.86
   (R)-2,3-Dihydroxy-3-methylbutanoate + NADP+ ⇌ 2-Oxo-3-hydroxyisovalerate + H+ + NADPH  (cytosol)
   Genes: 1217641.3.1074.peg
   MetaNetX MNXR74267

34. 2-Methylacetyl-CoA thiolase (MACCOAT), EC 2.3.1.16
   2-methylacetoacetyl-CoA(4-) + CoA → Acetyl-CoA + Propanoyl-CoA  (cytosol)
   Genes: F978_RS14010 or F978_RS12560 or F978_RS18130 or F978_RS18085 or F978_RS05240
   MetaNetX MNXR342

35. methylmalonate-semialdehyde dehydrogenase (malonic semialdehyde) (MMSAD3), EC 1.2.1.27
   CoA + 3-oxopropanoate + NAD+ → Acetyl-CoA + CO2 + NADH  (cytosol)
   Genes: F978_RS19915 or F978_RS15035
   MetaNetX MNXR3607

36. 3-oxoacid CoA-transferase (Succinyl-CoA: acetoacetate) (OCOAT1), EC 2.8.3.5
   Acetoacetate + Succinyl-CoA → Acetoacetyl-CoA + Succinate  (cytosol)